One subsystem of Psimiae_withATPM (gestrellaa/p_simiae_modeling), a genome-scale metabolic model of an organism or community that the file does not name: 3 reactions and 3 genes.
The model file names no subsystems; reactions are grouped by the subsystem or pathway that their identifiers have in BiGG, VMH, KEGG or MetaCyc, so a group may be only a fragment of its pathway.

reaction | equation | compartment | EC | gene rule | PMID
(2-Aminoethyl)phosphonate:pyruvate aminotransferase | Pyruvate + Ciliatine <=> L-Alanine + Phosphonoacetaldehyde | cytosol | 2.6.1.37 | psimiae_utrecht_RASTtk.CDS.3409 | -
2-Phosphonoacetaldehyde phosphonohydrolase | H2O + Phosphonoacetaldehyde => Phosphate + H+ + Acetaldehyde | cytosol | 3.11.1.1 | psimiae_utrecht_RASTtk.CDS.3410 | -
RXN0-6733 | H2O + RPnTP => PPi + 2 H+ + 1-O-(methylphosphinato)-5-O-phosphonato-alpha-D-ribofuranose | cytosol | 3.6.1.63 | psimiae_utrecht_RASTtk.CDS.1742 | -

Subsystem: Phosphonate and phosphinate metabolism